Cardiolipin Biosynthesis CL(i-12:0/a-13:0/a-13:0/14:0) (SMP0350624)

Organism: Homo sapiens
Category: Metabolite Pathway / Metabolic

Description
Cardiolipin (CL) is an important component of the inner mitochondrial membrane where it constitutes about 20% of the total lipid composition. It is essential for the optimal function of numerous enzymes that are involved in mitochondrial energy metabolism (Wikipedia). Cardiolipin biosynthesis occurs mainly in the mitochondria, but there also exists an alternative synthesis route for CDP-diacylglycerol that takes place in the endoplasmic reticulum. This second route may supplement this pathway. All membrane-localized enzymes are coloured dark green in the image. First, dihydroxyacetone phosphate (or glycerone phosphate) from glycolysis is used by the cytosolic enzyme glycerol-3-phosphate dehydrogenase [NAD(+)] to synthesize sn-glycerol 3-phosphate. Second, the mitochondrial outer membrane enzyme glycerol-3-phosphate acyltransferase esterifies an acyl-group to the sn-1 position of sn-glycerol 3-phosphate to form 1-acyl-sn-glycerol 3-phosphate (lysophosphatidic acid or LPA). Third, the enzyme 1-acyl-sn-glycerol-3-phosphate acyltransferase converts LPA into phosphatidic acid (PA or 1,2-diacyl-sn-glycerol 3-phosphate) by esterifying an acyl-group to the sn-2 position of the glycerol backbone. PA is then transferred to the inner mitochondrial membrane to continue cardiolipin synthesis. Fourth, magnesium-dependent phosphatidate cytidylyltransferase catalyzes the conversion of PA into CDP-diacylglycerol. Fifth, CDP-diacylglycerol--glycerol-3-phosphate 3-phosphatidyltransferase synthesizes phosphatidylglycerophosphate (PGP). Sixth, phosphatidylglycerophosphatase and protein-tyrosine phosphatase dephosphorylates PGP to form phosphatidylglycerol (PG). Last, cardiolipin synthase catalyzes the synthesis of cardiolipin by transferring a phosphatidyl group from a second CDP-diacylglycerol to PG. It requires a divalent metal cation cofactor.

Proteins
Glycerol-3-phosphate dehydrogenase [NAD(+)], cytoplasmic (GPD1, P21695); 1-Acyl-sn-glycerol-3-phosphate acyltransferase epsilon (AGPAT5, Q9NUQ2); Phosphatidate cytidylyltransferase 2 (CDS2, O95674); CDP-diacylglycerol--glycerol-3-phosphate 3-phosphatidyltransferase, mitochondrial (PGS1, Q32NB8); Phosphatidylglycerophosphatase and protein-tyrosine phosphatase 1 (PTPMT1, Q8WUK0); Cardiolipin synthase (CRLS1, Q9UJA2); Glycerol-3-phosphate acyltransferase

Genes in the diagram
GPAM

Metabolites
Anteisotridecanoyl-CoA; CDP-DG(i-12:0/a-13:0); Coenzyme A; Cytidine monophosphate; Cytidine triphosphate; Dihydroxyacetone phosphate; Glycerol 3-phosphate; Hydrogen Ion; Isododecanoyl-CoA; LysoPA(i-12:0/0:0); NAD; NADH; PA(i-12:0/a-13:0); PG(16:0/16:0); PGP(i-12:0/a-13:0); Phosphate; Pyrophosphate; Water

Reactions among these elements
1. Dihydroxyacetone phosphate + NADH => Glycerol 3-phosphate + NAD; catalyst: Glycerol-3-phosphate dehydrogenase [NAD(+)], cytoplasmic (GPD1)
2. Isododecanoyl-CoA + Glycerol 3-phosphate => Coenzyme A + LysoPA(i-12:0/0:0); catalyst: Glycerol-3-phosphate acyltransferase (GPAM)
3. LysoPA(i-12:0/0:0) + Anteisotridecanoyl-CoA => PA(i-12:0/a-13:0) + Coenzyme A; catalyst: 1-Acyl-sn-glycerol-3-phosphate acyltransferase epsilon (AGPAT5)
4. Cytidine triphosphate + PA(i-12:0/a-13:0) => Pyrophosphate + CDP-DG(i-12:0/a-13:0); catalyst: Phosphatidate cytidylyltransferase 2 (CDS2)
5. CDP-DG(i-12:0/a-13:0) + Glycerol 3-phosphate => PGP(i-12:0/a-13:0) + Cytidine monophosphate; catalyst: CDP-diacylglycerol--glycerol-3-phosphate 3-phosphatidyltransferase, mitochondrial (PGS1)

References
PMID 16678169, PMID 21173190, PMID 22409430, PMID 16460752, PMID 24549054, PMID 7772607, PMID 14702039, PMID 17974005